KpSC_pan_metabolic_model_v2 (lazzarigioele/paper_gempipe): Aromatic Acid Breakdown
Organism: Klebsiella pneumoniae subsp. pneumoniae MGH 78578
14 reactions and 13 genes.
The model file names no subsystems; reactions are grouped by the subsystem or pathway that their identifiers have in BiGG, VMH, KEGG or MetaCyc, so a group may be only a fragment of its pathway.

- 2 Hydroxyphenylacetyl CoA + H2O → 2-Hydroxyphenylacetate + CoA + 5 H+ in the cytosol. Phenylacetyl CoA thioesterase, encoded by KPN_01477.
- 3 4 Dihydroxyphenylacetyl CoA → 3,4-Dihydroxyphenylacetaldehyde + CoA + 2 H+ in the cytosol. Phenylacetyl CoA thioesterase, encoded by KPN_01477.
- 3,4-Dihydroxyphenylacetaldehyde + H2O + NAD+ → 3-4-Dihydroxyphenylacetate + 2 H+ + NADH in the cytosol. Aldehyde dehydrogenase 3 4 dihydroxyphenylacetaldehyde NAD (EC 1.2.1.5, 1.2.1.29, 1.2.1.3), encoded by feaB or 16852_1_74_04792.
- 3 5 Dihydroxyphenylacetyl CoA + H2O → 3 5 Dihydroxyphenylacetic acid + CoA + 4 H+ in the cytosol. Phenylacetyl CoA thioesterase, encoded by KPN_01477.
- 3 Hydroxyphenylacetic acid [periplasm] + H+ [periplasm] → 3 Hydroxyphenylacetic acid [cytosol] + H+ [cytosol]. HPA permease, encoded by HMPHIOOD_04460 or hpaX.
- 3 Hydroxyphenylacetic acid + NADH + O2 → 3-4-Dihydroxyphenylacetate + H2O + NAD+ in the cytosol. HPA monooxygenase (EC 1.14.14.9, 1.14.13.3), encoded by hpaC and hpaB.
- 3 Nitrotyramine + H2O + O2 → 4 Hydroxy 3 Nitro Phenylacetaldehyde + Hydrogen peroxide + Ammonium in the periplasm. 3 Nitrotyramine oxygen oxidoreductase deaminating flavin containing periplasm, encoded by tynA.
- 3 Hydroxyphenylacetyl CoA + H2O → 3 Hydroxyphenylacetic acid + CoA + 4 H+ in the cytosol. Phenylacetyl CoA thioesterase (EC 3.1.2.23, 3.1.2.20), encoded by KPN_01477.
- 4 Hydroxy 3 Nitro Phenylacetaldehyde + H2O + NAD+ → 4 Hydroxy 3 Nitro Phenylacetic acid + 2 H+ + NADH in the cytosol. Aldehyde dehydrogenase 4 hydroxy 3 nitrophenylacetaldehyde NAD, encoded by feaB.
- 4-Hydroxyphenylacetaldehyde + H2O + NAD+ → 4-Hydroxyphenylacetate + 2 H+ + NADH in the cytosol. Aldehyde dehydrogenase 4 hydroxyphenylacetaldehyde NAD (EC 1.2.1.53), encoded by feaB.
- H2O + 4 Hydroxyphenylacetyl CoA → 4-Hydroxyphenylacetate + CoA + 5 H+ in the cytosol. Phenylacetyl CoA thioesterase (EC 3.1.2.20), encoded by KPN_01477.
- 5-Carboxy-2-oxohept-3-enedioate + H+ → 2-Hydroxyhepta-2-4-dienedioate + CO2 in the cytosol. OPET decarboxylase, encoded by hpaG.
- Phenylacetic acid [extracellular space] ⇌ Phenylacetic acid [periplasm]. Phenylacetic acid transport via outer membrane porin, encoded by phoE or ompF or ompN or ompC.
- H2O + Phenylacetyl-CoA → CoA + H+ + Phenylacetic acid in the cytosol. Phenylacetyl CoA thioesterase (EC 3.1.2.23, 3.1.2.-, 3.1.2.20), encoded by KPN_01477.

Genes: KPN_01477, feaB, 16852_1_74_04792, HMPHIOOD_04460, hpaX, hpaC, hpaB, tynA, hpaG, phoE, ompF, ompN, ompC